AGORA2 Bacillus cereus BAG1X1 2: Lipopolysaccharide biosynthesis
Organism: Bacillus cereus BAG1X1 2
3 reactions and 5 genes.

- D-Glycero-D-manno-heptose 1,7-bisphosphate + H2O => D-Glycero-D-manno-heptose 1-phosphate + phosphate in the cytosol. D-glycero-D-manno-heptose 1,7-bisphosphate phosphatase (EC 3.1.3.82, 3.1.3.83), encoded by ICE_RS06810.
- CTP + 3-Deoxy-D-manno-2-octulosonate => CMP-3-deoxy-D-manno-octulosonate + Diphosphate in the cytosol. 3-deoxy-manno-octulosonate cytidylyltransferase (EC 2.7.7.38), encoded by ICE_RS26850 or (WP_000813592.1 or ICE_RS15160).
- dTDP-4-dehydro-6-deoxy-L-mannose(2-) + H+ + NADPH <=> dTDP-L-rhamnose + NADP+ in the cytosol. dTDP-4-dehydrorhamnose reductase, reversible (EC 1.1.1.133), encoded by ICE_RS02395 or ICE_RS02395.